One subsystem of Weissella_confusa_MAG_01__testmultiplegenomes_RAST_fbamodel_SEED_model (TheMEMOLab/SalmonMicrobialGenomeAtlas_SMGA), a genome-scale metabolic model of Weissella confusa: 7 reactions and 7 genes.
The model file names no subsystems; reactions are grouped by the subsystem or pathway that their identifiers have in BiGG, VMH, KEGG or MetaCyc, so a group may be only a fragment of its pathway.

reaction | equation | compartment | EC | gene rule | PMID
UDP-N-acetylmuramoyl-L-alanyl-D-glutamyl-L-lysine:alanyl-D-alanine | ATP + Ala-Ala + UDP-N-acetylmuramoyl-L-alanyl-gamma-D-glutamyl-L-lysine -> ADP + Phosphate + H+ + UDPMurAc(oyl-L-Ala-D-gamma-Glu-L-Lys-D-Ala-D-Ala) | cytosol_0 | 6.3.2.10 | Weissella_confusa_MAG_01__testmultiplegenomes.RAST.CDS.477 | -
UDPMurAcoyl L Ala D gamma Glu L Lys D Ala D Ala undecaprenyl phosphate phospho N acetylmuramoyl pentapeptide transferase | Undecaprenylphosphate + UDPMurAc(oyl-L-Ala-D-gamma-Glu-L-Lys-D-Ala-D-Ala) <-> UMP + MurAc(oyl-L-Ala-D-gamma-Glu-L-Lys-D-Ala-D-Ala)-diphospho- undecaprenol | cytosol_0 | 2.7.8.13 | Weissella_confusa_MAG_01__testmultiplegenomes.RAST.CDS.1283 or Weissella_confusa_MAG_01__testmultiplegenomes.RAST.CDS.229 | -
UDP N acetylmuramoyl L alanyl gamma D glutamyl meso 2 6 diaminopimeloyl D alanyl D alanine undecaprenyl phosphate phospho N acetylmuramoyl pentapeptide transferase | Undecaprenylphosphate + UDP-N-acetylmuramoyl-L-alanyl-D-glutamyl-6-carboxy-L-lysyl-D-alanyl- D-alanine <-> UMP + Undecaprenyl-diphospho-N-acetylmuramoyl-L-alanyl-D-glutamyl-meso-2-6-diaminopimeloyl-D-alanyl-D-alanine | cytosol_0 | 2.7.8.13 | Weissella_confusa_MAG_01__testmultiplegenomes.RAST.CDS.1283 or Weissella_confusa_MAG_01__testmultiplegenomes.RAST.CDS.229 | -
UDP N acetyl D glucosamine undecaprenyl diphospho N acetylmuramoyl L alanyl gamma D glutamyl meso 2 6 diaminopimeloyl D alanyl D alanine 4 beta N acetylglucosaminlytransferase | UDP-N-acetylglucosamine + Undecaprenyl-diphospho-N-acetylmuramoyl-L-alanyl-D-glutamyl-meso-2-6-diaminopimeloyl-D-alanyl-D-alanine <-> UDP + Undecaprenyl-diphospho-N-acetylmuramoyl--N-acetylglucosamine-L-ala-D-glu-meso-2-6-diaminopimeloyl-D-ala-D-ala | cytosol_0 | 2.4.1.227 | Weissella_confusa_MAG_01__testmultiplegenomes.RAST.CDS.270 | -
UDP N acetyl D glucosamine N acetyl alpha D muramyloyl L Ala gamma D Glu L Lys D Ala D Ala diphosphoundecaprenol 4 beta N acetylglucosaminlytransferase | UDP-N-acetylglucosamine + MurAc(oyl-L-Ala-D-gamma-Glu-L-Lys-D-Ala-D-Ala)-diphospho- undecaprenol <-> UDP + Undecaprenyl-diphospho-N-acetylmuramoyl-(N-acetylglucosamine)-L-alanyl-gamma-D-glutamyl-L-lysyl-D-alanyl-D-alanine | cytosol_0 | 2.4.1.227 | Weissella_confusa_MAG_01__testmultiplegenomes.RAST.CDS.270 | -
Undecaprenyl diphospho N acetylmuramoyl N acetylglucosamine L alanyl gamma D glutamyl L lysyl D alanyl D alanine ammonia ligase ADP forming | ATP + NH3 + Undecaprenyl-diphospho-N-acetylmuramoyl-(N-acetylglucosamine)-L-alanyl-gamma-D-glutamyl-L-lysyl-D-alanyl-D-alanine -> ADP + Phosphate + H+ + Undecaprenyl-diphospho-N-acetylmuramoyl-(N-acetylglucosamine)-L-alanyl-D-isoglutaminyl-L-lysyl-D-alanyl-D-alanine | cytosol_0 | 6.3.5.- | Weissella_confusa_MAG_01__testmultiplegenomes.RAST.CDS.379 or Weissella_confusa_MAG_01__testmultiplegenomes.RAST.CDS.593 | -
Undecaprenyl-diphosphate phosphohydrolase | H2O + Bactoprenyl diphosphate -> Phosphate + 2 H+ + Undecaprenylphosphate | cytosol_0 | 3.6.1.27 | Weissella_confusa_MAG_01__testmultiplegenomes.RAST.CDS.563 | -

Genes: Weissella_confusa_MAG_01__testmultiplegenomes.RAST.CDS.270, Weissella_confusa_MAG_01__testmultiplegenomes.RAST.CDS.1283, Weissella_confusa_MAG_01__testmultiplegenomes.RAST.CDS.229, Weissella_confusa_MAG_01__testmultiplegenomes.RAST.CDS.379, Weissella_confusa_MAG_01__testmultiplegenomes.RAST.CDS.593, Weissella_confusa_MAG_01__testmultiplegenomes.RAST.CDS.477, Weissella_confusa_MAG_01__testmultiplegenomes.RAST.CDS.563

Subsystem: Peptidoglycan biosynthesis